Citric acid cycle in Clostridium botulinum A str Hall
Subsystem of AGORA2 Clostridium botulinum A str Hall, a genome-scale metabolic model of Clostridium botulinum A str Hall, version 2.01. It holds 14 reactions and 13 genes.

- 2-Demethylmenaquinol 8 + Fumarate → 2-Demethylmenaquinone 8 + Succinate in the cytosol. fumarate reductase (EC 1.3.99.1), no gene assigned.
- Fumarate + H2O ⇌ L-malate in the cytosol. Fumarase (EC 4.2.1.2), encoded by 441771.4.peg.3144 or 441771.4.peg.3145.
- L-malate + NAD+ ⇌ H+ + NADH + Oxaloacetate in the cytosol. Malate Dehydrogenase (EC 1.1.1.299, 1.1.1.37), encoded by 441771.6.2395_38.peg.
- Acetyl-CoA + H2O + Oxaloacetate → Citrate + CoA + H+ in the cytosol. citrate synthase (EC 2.3.3.1, 2.3.3.16, 2.3.3.3), no gene assigned.
- Citrate ⇌ cis-Aconitate + H2O in the cytosol. aconitase (half-reaction A, Citrate hydro-lyase) (EC 4.2.1.3), encoded by g.1489.peg.2075.
- cis-Aconitate + H2O ⇌ Isocitrate in the cytosol. aconitase (half-reaction B, Isocitrate hydro-lyase) (EC 4.2.1.3), encoded by g.1489.peg.2075.
- Isocitrate + NAD+ ⇌ 2-Oxoglutarate + CO2 + NADH in the cytosol. isocitrate dehydrogenase NAD (EC 1.1.1.41), encoded by 441771.6.415_8.peg.
- 2-Oxoglutarate + H+ + Thiamine diphosphate → 3-Carboxy-1-hydroxypropyl-ThPP + CO2 in the cytosol. 2-oxoglutarate dehydrogenase (EC 1.2.4.2), encoded by 441771.6.1591_13.peg or 441771.6.1592_13.peg.
- 3-Carboxy-1-hydroxypropyl-ThPP + lipoamide ⇌ S-Succinyldihydrolipoamide + Thiamine diphosphate in the cytosol. 3-Carboxy-1-hydroxypropyl-ThPP:lipoamide (EC 1.2.4.2), encoded by 441771.6.1591_13.peg or 441771.6.1592_13.peg.
- ITP(3-) + Oxaloacetate → CO2 + IDP(3-) + Phosphoenolpyruvate in the cytosol. ITP oxaloacetate carboxy lyase adding ITP phosphoenolpyruvate forming, irreversible, encoded by g.1489.peg.1075.
- ATP + Oxaloacetate → ADP + CO2 + Phosphoenolpyruvate in the cytosol. phosphoenolpyruvate carboxykinase (EC 4.1.1.49), encoded by 441771.6.1121_20.peg.
- L-malate + NAD+ → CO2 + NADH + Pyruvate in the cytosol. malic enzyme (NAD) (EC 1.1.1.38), encoded by g.1489.peg.1504.
- CO2 + Reduced ferredoxin + Succinyl-CoA → 2-Oxoglutarate + CoA + Oxidized ferredoxin + H+ in the cytosol. 2-oxoglutarate synthase (irreversible), encoded by 441771.4.peg.3124 or 441771.4.peg.3125 or 441771.4.peg.3126.
- dihydrolipoamide + Succinyl-CoA → S-Succinyldihydrolipoamide + CoA in the cytosol. succinyl-CoA:enzyme N6-(dihydrolipoyl)lysine S-succinyltransferase, irreversible, encoded by 441771.6.1591_13.peg or 441771.6.1592_13.peg.

Genes: 441771.6.1591_13.peg, 441771.6.1592_13.peg, g.1489.peg.2075, 441771.4.peg.3144, 441771.4.peg.3145, 441771.6.415_8.peg, 441771.6.2395_38.peg, g.1489.peg.1504, g.1489.peg.1075, 441771.4.peg.3124, 441771.4.peg.3125, 441771.4.peg.3126, 441771.6.1121_20.peg